Pantothenate and CoA biosynthesis in an organism or community that the file does not name
Subsystem of bin23.mdl (vicru93/Community-scale-metabolic-modelling-in-AD), a genome-scale metabolic model of an organism or community that the file does not name. It holds 11 reactions and 12 genes.
The model file names no subsystems; reactions are grouped by the subsystem or pathway that their identifiers have in BiGG, VMH, KEGG or MetaCyc, so a group may be only a fragment of its pathway.

1. ATP:pantothenate 4'-phosphotransferase, EC 2.7.1.33
   ATP + PAN -> ADP + H+ + 4-phosphopantothenate  (cytosol)
   Genes: PetrimonasSp_IBARAKI.CDS.2310_mRNA and PetrimonasSp_IBARAKI.CDS.2310

2. (R)-4'-Phosphopantothenate:L-cysteine ligase, EC 6.3.2.5
   CTP + L-Cysteine + 4-phosphopantothenate -> PPi + CMP + 2 H+ + (R)-4'-Phosphopantothenoyl-L-cysteine  (cytosol)
   Genes: PetrimonasSp_IBARAKI.CDS.81

3. N-[(R)-4'-Phosphopantothenoyl]-L-cysteine carboxy-lyase, EC 4.1.1.36
   H+ + (R)-4'-Phosphopantothenoyl-L-cysteine -> CO2 + Phosphopantetheine  (cytosol)
   Genes: PetrimonasSp_IBARAKI.CDS.81

4. ATP:pantetheine-4'-phosphate adenylyltransferase, EC 2.7.7.3
   ATP + Phosphopantetheine -> PPi + Dephospho-CoA  (cytosol)
   Genes: PetrimonasSp_IBARAKI.CDS.1522 and PetrimonasSp_IBARAKI.CDS.1522_mRNA

5. (R)-4'-Phosphopantothenate:L-cysteine ligase, EC 6.3.2.51, 6.3.2.5
   ATP + L-Cysteine + 4-phosphopantothenate -> PPi + AMP + 2 H+ + (R)-4'-Phosphopantothenoyl-L-cysteine  (cytosol)
   Genes: PetrimonasSp_IBARAKI.CDS.81

6. ATP:pantothenate 4'-phosphotransferase, EC 2.7.1.33
   ATP + N-Pantothenoylcysteine -> ADP + H+ + (R)-4'-Phosphopantothenoyl-L-cysteine  (cytosol)
   Genes: PetrimonasSp_IBARAKI.CDS.2310_mRNA and PetrimonasSp_IBARAKI.CDS.2310

7. (R)-Pantoate:NADP+ 2-oxidoreductase, EC 1.1.1.169
   NADP + Pantoate <-> NADPH + H+ + 2-Dehydropantoate  (cytosol)
   Genes: PetrimonasSp_IBARAKI.CDS.1712_mRNA and PetrimonasSp_IBARAKI.CDS.1712

8. ATP:pantothenate 4'-phosphotransferase, EC 2.7.1.33, 2.7.1.34
   ATP + Pantetheine -> ADP + H+ + Phosphopantetheine  (cytosol)
   Genes: PetrimonasSp_IBARAKI.CDS.2310_mRNA and PetrimonasSp_IBARAKI.CDS.2310

9. 2,3-Dihydroxy-3-methylbutanoate:NADP+ oxidoreductase (isomerizing), EC 1.1.1.86
   NADPH + H+ + ALCTT <-> NADP + 2,3-Dihydroxy-isovalerate  (cytosol)
   Genes: PetrimonasSp_IBARAKI.CDS.154

10. 2,3-Dihydroxy-3-methylbutanoate hydro-lyase, EC 4.2.1.9
   2,3-Dihydroxy-isovalerate -> H2O + 3-Methyl-2-oxobutanoate  (cytosol)
   Genes: PetrimonasSp_IBARAKI.CDS.1914 and PetrimonasSp_IBARAKI.CDS.149 and PetrimonasSp_IBARAKI.CDS.149_mRNA and PetrimonasSp_IBARAKI.CDS.1914_mRNA

11. CoA:apo-[acyl-carrier-protein] pantetheinephosphotransferase, EC 2.7.8.7, 2.7.8.-
   CoA + apo-ACP -> Adenosine 3-5-bisphosphate + ACP  (cytosol)

Genes: PetrimonasSp_IBARAKI.CDS.81, PetrimonasSp_IBARAKI.CDS.1914, PetrimonasSp_IBARAKI.CDS.149, PetrimonasSp_IBARAKI.CDS.149_mRNA, PetrimonasSp_IBARAKI.CDS.1914_mRNA, PetrimonasSp_IBARAKI.CDS.1522, PetrimonasSp_IBARAKI.CDS.1522_mRNA, PetrimonasSp_IBARAKI.CDS.2310_mRNA, PetrimonasSp_IBARAKI.CDS.2310, PetrimonasSp_IBARAKI.CDS.1712_mRNA, PetrimonasSp_IBARAKI.CDS.1712, PetrimonasSp_IBARAKI.CDS.154